ecModel_batch (SysBioChalmers/EnzymeConstrained_humanModels): Leukotriene metabolism (part 4 of 6)
Organism: Homo sapiens
1047 reactions and 122 genes.

537. (No4) (HMR_1088No4)
   pmet_HMR_1088 [cytosol] + 9.4162e-06 prot_Q8WUY8 [extracellular] => acetyl-CoA [cytosol] + leukotriene E4 [cytosol]
   Genes: NAT14

538. (No5) (HMR_1088No5)
   pmet_HMR_1088 [cytosol] + 6.4901e-05 prot_Q9Y371 [extracellular] => acetyl-CoA [cytosol] + leukotriene E4 [cytosol]
   Genes: SH3GLB1

539. (No6) (HMR_1088No6)
   pmet_HMR_1088 [cytosol] + 9.4162e-06 prot_Q9ULC8 [extracellular] => acetyl-CoA [cytosol] + leukotriene E4 [cytosol]
   Genes: ZDHHC8

540. (No7) (HMR_1088No7)
   pmet_HMR_1088 [cytosol] + 3.1095e-08 prot_Q9NST1 [extracellular] => acetyl-CoA [cytosol] + leukotriene E4 [cytosol]
   Genes: PNPLA3

541. (No8) (HMR_1088No8)
   pmet_HMR_1088 [cytosol] + 9.2593e-05 prot_P41227 [extracellular] => acetyl-CoA [cytosol] + leukotriene E4 [cytosol]
   Genes: NAA10

542. (No9) (HMR_1088No9)
   pmet_HMR_1088 [cytosol] + 9.4162e-06 prot_Q9H237 [extracellular] => acetyl-CoA [cytosol] + leukotriene E4 [cytosol]
   Genes: PORCN

543. (No10) (HMR_1088No10)
   pmet_HMR_1088 [cytosol] + 9.4162e-06 prot_Q8NCC3 [extracellular] => acetyl-CoA [cytosol] + leukotriene E4 [cytosol]
   Genes: PLA2G15

544. (No11) (HMR_1088No11)
   pmet_HMR_1088 [cytosol] + 9.4162e-06 prot_Q9UIJ5 [extracellular] => acetyl-CoA [cytosol] + leukotriene E4 [cytosol]
   Genes: ZDHHC2

545. (No12) (HMR_1088No12)
   pmet_HMR_1088 [cytosol] + 9.4162e-06 prot_O15498 [extracellular] => acetyl-CoA [cytosol] + leukotriene E4 [cytosol]
   Genes: YKT6

546. (No13) (HMR_1088No13)
   pmet_HMR_1088 [cytosol] + 9.4162e-06 prot_Q9BTE0 [extracellular] => acetyl-CoA [cytosol] + leukotriene E4 [cytosol]
   Genes: NAT9

547. (No14) (HMR_1088No14)
   pmet_HMR_1088 [cytosol] + 9.4162e-06 prot_Q86UY6 [extracellular] => acetyl-CoA [cytosol] + leukotriene E4 [cytosol]
   Genes: NAA40

548. (No15) (HMR_1088No15)
   pmet_HMR_1088 [cytosol] + 0.00038389 prot_Q6P1A2 [extracellular] => acetyl-CoA [cytosol] + leukotriene E4 [cytosol]
   Genes: LPCAT3

549. (No16) (HMR_1088No16)
   pmet_HMR_1088 [cytosol] + 0.0015432 prot_Q9GZZ1 [extracellular] => acetyl-CoA [cytosol] + leukotriene E4 [cytosol]
   Genes: NAA50

550. (No17) (HMR_1088No17)
   pmet_HMR_1088 [cytosol] + 6.4901e-05 prot_Q9H7X0 [extracellular] => acetyl-CoA [cytosol] + leukotriene E4 [cytosol]
   Genes: NAA60

551. (No18) (HMR_1088No18)
   pmet_HMR_1088 [cytosol] + 9.4162e-06 prot_Q92604 [extracellular] => acetyl-CoA [cytosol] + leukotriene E4 [cytosol]
   Genes: LPGAT1

552. (No19) (HMR_1088No19)
   pmet_HMR_1088 [cytosol] + 9.4162e-06 prot_Q96N66 [extracellular] => acetyl-CoA [cytosol] + leukotriene E4 [cytosol]
   Genes: MBOAT7

553. (No20) (HMR_1088No20)
   pmet_HMR_1088 [cytosol] + 9.4162e-06 prot_Q9H0A0 [extracellular] => acetyl-CoA [cytosol] + leukotriene E4 [cytosol]
   Genes: NAT10

554. (No21) (HMR_1088No21)
   pmet_HMR_1088 [cytosol] + 9.4162e-06 prot_Q9NPG8 [extracellular] => acetyl-CoA [cytosol] + leukotriene E4 [cytosol]
   Genes: ZDHHC4

555. (No22) (HMR_1088No22)
   pmet_HMR_1088 [cytosol] + 9.4162e-06 prot_Q5FWF5 [extracellular] => acetyl-CoA [cytosol] + leukotriene E4 [cytosol]
   Genes: ESCO1

556. (No23) (HMR_1088No23)
   pmet_HMR_1088 [cytosol] + 9.4162e-06 prot_Q6ZWT7 [extracellular] => acetyl-CoA [cytosol] + leukotriene E4 [cytosol]
   Genes: MBOAT2

557. (No24) (HMR_1088No24)
   pmet_HMR_1088 [cytosol] + 9.4162e-06 prot_Q9Y234 [extracellular] => acetyl-CoA [cytosol] + leukotriene E4 [cytosol]
   Genes: LIPT1

558. (No25) (HMR_1088No25)
   pmet_HMR_1088 [cytosol] + 0.00038389 prot_Q8NF37 [extracellular] => acetyl-CoA [cytosol] + leukotriene E4 [cytosol]
   Genes: LPCAT1

559. (No26) (HMR_1088No26)
   pmet_HMR_1088 [cytosol] + 9.4162e-06 prot_Q9NXF8 [extracellular] => acetyl-CoA [cytosol] + leukotriene E4 [cytosol]
   Genes: ZDHHC7

560. (No27) (HMR_1088No27)
   pmet_HMR_1088 [cytosol] + 9.4162e-06 prot_Q9C0B5 [extracellular] => acetyl-CoA [cytosol] + leukotriene E4 [cytosol]
   Genes: ZDHHC5

561. (No28) (HMR_1088No28)
   pmet_HMR_1088 [cytosol] + 9.4162e-06 prot_Q8WTX9 [extracellular] => acetyl-CoA [cytosol] + leukotriene E4 [cytosol]
   Genes: ZDHHC1

562. (No29) (HMR_1088No29)
   pmet_HMR_1088 [cytosol] + 9.4162e-06 prot_Q96GR4 [extracellular] => acetyl-CoA [cytosol] + leukotriene E4 [cytosol]
   Genes: ZDHHC12

563. (No30) (HMR_1088No30)
   pmet_HMR_1088 [cytosol] + 9.4162e-06 prot_Q9NYG2 [extracellular] => acetyl-CoA [cytosol] + leukotriene E4 [cytosol]
   Genes: ZDHHC3

564. (No31) (HMR_1088No31)
   pmet_HMR_1088 [cytosol] + 9.4162e-06 prot_Q969W1 [extracellular] => acetyl-CoA [cytosol] + leukotriene E4 [cytosol]
   Genes: ZDHHC16

565. (No32) (HMR_1088No32)
   pmet_HMR_1088 [cytosol] + 9.4162e-06 prot_Q56NI9 [extracellular] => acetyl-CoA [cytosol] + leukotriene E4 [cytosol]
   Genes: ESCO2

566. (No33) (HMR_1088No33)
   pmet_HMR_1088 [cytosol] + 9.4162e-06 prot_Q6ZNC8 [extracellular] => acetyl-CoA [cytosol] + leukotriene E4 [cytosol]
   Genes: MBOAT1

567. (No34) (HMR_1088No34)
   pmet_HMR_1088 [cytosol] + 9.4162e-06 prot_Q6UWP7 [extracellular] => acetyl-CoA [cytosol] + leukotriene E4 [cytosol]
   Genes: LCLAT1

568. (No35) (HMR_1088No35)
   pmet_HMR_1088 [cytosol] + 0.0015432 prot_P61599 [extracellular] => acetyl-CoA [cytosol] + leukotriene E4 [cytosol]
   Genes: NAA20

569. (No36) (HMR_1088No36)
   pmet_HMR_1088 [cytosol] + 9.4162e-06 prot_Q6UX98 [extracellular] => acetyl-CoA [cytosol] + leukotriene E4 [cytosol]
   Genes: ZDHHC24

570. (No37) (HMR_1088No37)
   pmet_HMR_1088 [cytosol] + 9.4162e-06 prot_Q8IZN3 [extracellular] => acetyl-CoA [cytosol] + leukotriene E4 [cytosol]
   Genes: ZDHHC14

571. (No38) (HMR_1088No38)
   pmet_HMR_1088 [cytosol] + 9.4162e-06 prot_Q8IVQ6 [extracellular] => acetyl-CoA [cytosol] + leukotriene E4 [cytosol]
   Genes: ZDHHC21

572. (No39) (HMR_1088No39)
   pmet_HMR_1088 [cytosol] + 0.00038389 prot_Q643R3 [extracellular] => acetyl-CoA [cytosol] + leukotriene E4 [cytosol]
   Genes: LPCAT4

573. (No40) (HMR_1088No40)
   pmet_HMR_1088 [cytosol] + 9.4162e-06 prot_Q8IUH4 [extracellular] => acetyl-CoA [cytosol] + leukotriene E4 [cytosol]
   Genes: ZDHHC13

574. (No41) (HMR_1088No41)
   pmet_HMR_1088 [cytosol] + 9.4162e-06 prot_Q5W0Z9 [extracellular] => acetyl-CoA [cytosol] + leukotriene E4 [cytosol]
   Genes: ZDHHC20

575. (No42) (HMR_1088No42)
   pmet_HMR_1088 [cytosol] + 9.4162e-06 prot_Q8IYP9 [extracellular] => acetyl-CoA [cytosol] + leukotriene E4 [cytosol]
   Genes: ZDHHC23

576. (No43) (HMR_1088No43)
   pmet_HMR_1088 [cytosol] + 9.4162e-06 prot_Q8IUH5 [extracellular] => acetyl-CoA [cytosol] + leukotriene E4 [cytosol]
   Genes: ZDHHC17

577. (No44) (HMR_1088No44)
   pmet_HMR_1088 [cytosol] + 9.4162e-06 prot_Q9Y397 [extracellular] => acetyl-CoA [cytosol] + leukotriene E4 [cytosol]
   Genes: ZDHHC9

578. (No45) (HMR_1088No45)
   pmet_HMR_1088 [cytosol] + 9.4162e-06 prot_Q9H8X9 [extracellular] => acetyl-CoA [cytosol] + leukotriene E4 [cytosol]
   Genes: ZDHHC11

579. (No46) (HMR_1088No46)
   pmet_HMR_1088 [cytosol] + 9.4162e-06 prot_Q9NUE0 [extracellular] => acetyl-CoA [cytosol] + leukotriene E4 [cytosol]
   Genes: ZDHHC18

580. (No47) (HMR_1088No47)
   pmet_HMR_1088 [cytosol] + 9.4162e-06 prot_Q93015 [extracellular] => acetyl-CoA [cytosol] + leukotriene E4 [cytosol]
   Genes: NAA80

581. (arm) (arm_HMR_1091)
   CoA + H+ + N-acetyl-LTE4 => pmet_HMR_1091  (nucleus)
   Genes: ZDHHC6 or HHAT or LPCAT2 or NAT14 or SH3GLB1 or ZDHHC8 or PNPLA3 or NAA10 or PORCN or PLA2G15 or ZDHHC2 or YKT6 or NAT9 or NAA40 or LPCAT3 or NAA50 or NAA60 or LPGAT1 or MBOAT7 or NAT10 or ZDHHC4 or ESCO1 or MBOAT2 or LIPT1 or LPCAT1 or ZDHHC7 or ZDHHC5 or ZDHHC1 or ZDHHC12 or ZDHHC3 or ZDHHC16 or ESCO2 or MBOAT1 or LCLAT1 or NAA20 or ZDHHC24 or ZDHHC14 or ZDHHC21 or LPCAT4 or ZDHHC13 or ZDHHC20 or ZDHHC23 or ZDHHC17 or ZDHHC9 or ZDHHC11 or ZDHHC18 or NAA80

582. (No1) (HMR_1091No1)
   9.4162e-06 prot_Q9H6R6 [extracellular] + pmet_HMR_1091 [nucleus] => acetyl-CoA [nucleus] + leukotriene E4 [nucleus]
   Genes: ZDHHC6

583. (reversible) (arm) (arm_HMR_1091_REV)
   acetyl-CoA + leukotriene E4 => pmet_HMR_1091_REV  (nucleus)
   Genes: ZDHHC6 or HHAT or LPCAT2 or NAT14 or SH3GLB1 or ZDHHC8 or PNPLA3 or NAA10 or PORCN or PLA2G15 or ZDHHC2 or YKT6 or NAT9 or NAA40 or LPCAT3 or NAA50 or NAA60 or LPGAT1 or MBOAT7 or NAT10 or ZDHHC4 or ESCO1 or MBOAT2 or LIPT1 or LPCAT1 or ZDHHC7 or ZDHHC5 or ZDHHC1 or ZDHHC12 or ZDHHC3 or ZDHHC16 or ESCO2 or MBOAT1 or LCLAT1 or NAA20 or ZDHHC24 or ZDHHC14 or ZDHHC21 or LPCAT4 or ZDHHC13 or ZDHHC20 or ZDHHC23 or ZDHHC17 or ZDHHC9 or ZDHHC11 or ZDHHC18 or NAA80

584. (reversible) (No1) (HMR_1091_REVNo1)
   7.215e-06 prot_Q9H6R6 [extracellular] + pmet_HMR_1091_REV [nucleus] => CoA [nucleus] + H+ [nucleus] + N-acetyl-LTE4 [nucleus]
   Genes: ZDHHC6

585. (reversible) (No2) (HMR_1091_REVNo2)
   7.215e-06 prot_Q5VTY9 [extracellular] + pmet_HMR_1091_REV [nucleus] => CoA [nucleus] + H+ [nucleus] + N-acetyl-LTE4 [nucleus]
   Genes: HHAT

586. (reversible) (No3) (HMR_1091_REVNo3)
   0.00038389 prot_Q7L5N7 [extracellular] + pmet_HMR_1091_REV [nucleus] => CoA [nucleus] + H+ [nucleus] + N-acetyl-LTE4 [nucleus]
   Genes: LPCAT2

587. (reversible) (No4) (HMR_1091_REVNo4)
   7.215e-06 prot_Q8WUY8 [extracellular] + pmet_HMR_1091_REV [nucleus] => CoA [nucleus] + H+ [nucleus] + N-acetyl-LTE4 [nucleus]
   Genes: NAT14

588. (reversible) (No5) (HMR_1091_REVNo5)
   7.215e-06 prot_Q9Y371 [extracellular] + pmet_HMR_1091_REV [nucleus] => CoA [nucleus] + H+ [nucleus] + N-acetyl-LTE4 [nucleus]
   Genes: SH3GLB1

589. (reversible) (No6) (HMR_1091_REVNo6)
   7.215e-06 prot_Q9ULC8 [extracellular] + pmet_HMR_1091_REV [nucleus] => CoA [nucleus] + H+ [nucleus] + N-acetyl-LTE4 [nucleus]
   Genes: ZDHHC8

590. (reversible) (No7) (HMR_1091_REVNo7)
   3.1095e-08 prot_Q9NST1 [extracellular] + pmet_HMR_1091_REV [nucleus] => CoA [nucleus] + H+ [nucleus] + N-acetyl-LTE4 [nucleus]
   Genes: PNPLA3

591. (reversible) (No8) (HMR_1091_REVNo8)
   9.2593e-05 prot_P41227 [extracellular] + pmet_HMR_1091_REV [nucleus] => CoA [nucleus] + H+ [nucleus] + N-acetyl-LTE4 [nucleus]
   Genes: NAA10

592. (reversible) (No9) (HMR_1091_REVNo9)
   7.215e-06 prot_Q9H237 [extracellular] + pmet_HMR_1091_REV [nucleus] => CoA [nucleus] + H+ [nucleus] + N-acetyl-LTE4 [nucleus]
   Genes: PORCN

593. (reversible) (No10) (HMR_1091_REVNo10)
   7.215e-06 prot_Q8NCC3 [extracellular] + pmet_HMR_1091_REV [nucleus] => CoA [nucleus] + H+ [nucleus] + N-acetyl-LTE4 [nucleus]
   Genes: PLA2G15

594. (reversible) (No11) (HMR_1091_REVNo11)
   7.215e-06 prot_Q9UIJ5 [extracellular] + pmet_HMR_1091_REV [nucleus] => CoA [nucleus] + H+ [nucleus] + N-acetyl-LTE4 [nucleus]
   Genes: ZDHHC2

595. (reversible) (No12) (HMR_1091_REVNo12)
   7.215e-06 prot_O15498 [extracellular] + pmet_HMR_1091_REV [nucleus] => CoA [nucleus] + H+ [nucleus] + N-acetyl-LTE4 [nucleus]
   Genes: YKT6

596. (reversible) (No13) (HMR_1091_REVNo13)
   7.215e-06 prot_Q9BTE0 [extracellular] + pmet_HMR_1091_REV [nucleus] => CoA [nucleus] + H+ [nucleus] + N-acetyl-LTE4 [nucleus]
   Genes: NAT9

597. (reversible) (No14) (HMR_1091_REVNo14)
   7.215e-06 prot_Q86UY6 [extracellular] + pmet_HMR_1091_REV [nucleus] => CoA [nucleus] + H+ [nucleus] + N-acetyl-LTE4 [nucleus]
   Genes: NAA40

598. (reversible) (No15) (HMR_1091_REVNo15)
   0.00038389 prot_Q6P1A2 [extracellular] + pmet_HMR_1091_REV [nucleus] => CoA [nucleus] + H+ [nucleus] + N-acetyl-LTE4 [nucleus]
   Genes: LPCAT3

599. (reversible) (No16) (HMR_1091_REVNo16)
   0.0015432 prot_Q9GZZ1 [extracellular] + pmet_HMR_1091_REV [nucleus] => CoA [nucleus] + H+ [nucleus] + N-acetyl-LTE4 [nucleus]
   Genes: NAA50

600. (reversible) (No17) (HMR_1091_REVNo17)
   7.215e-06 prot_Q9H7X0 [extracellular] + pmet_HMR_1091_REV [nucleus] => CoA [nucleus] + H+ [nucleus] + N-acetyl-LTE4 [nucleus]
   Genes: NAA60

601. (reversible) (No18) (HMR_1091_REVNo18)
   7.215e-06 prot_Q92604 [extracellular] + pmet_HMR_1091_REV [nucleus] => CoA [nucleus] + H+ [nucleus] + N-acetyl-LTE4 [nucleus]
   Genes: LPGAT1

602. (reversible) (No19) (HMR_1091_REVNo19)
   7.215e-06 prot_Q96N66 [extracellular] + pmet_HMR_1091_REV [nucleus] => CoA [nucleus] + H+ [nucleus] + N-acetyl-LTE4 [nucleus]
   Genes: MBOAT7

603. (reversible) (No20) (HMR_1091_REVNo20)
   7.215e-06 prot_Q9H0A0 [extracellular] + pmet_HMR_1091_REV [nucleus] => CoA [nucleus] + H+ [nucleus] + N-acetyl-LTE4 [nucleus]
   Genes: NAT10

604. (reversible) (No21) (HMR_1091_REVNo21)
   7.215e-06 prot_Q9NPG8 [extracellular] + pmet_HMR_1091_REV [nucleus] => CoA [nucleus] + H+ [nucleus] + N-acetyl-LTE4 [nucleus]
   Genes: ZDHHC4

605. (reversible) (No22) (HMR_1091_REVNo22)
   7.215e-06 prot_Q5FWF5 [extracellular] + pmet_HMR_1091_REV [nucleus] => CoA [nucleus] + H+ [nucleus] + N-acetyl-LTE4 [nucleus]
   Genes: ESCO1

606. (reversible) (No23) (HMR_1091_REVNo23)
   7.215e-06 prot_Q6ZWT7 [extracellular] + pmet_HMR_1091_REV [nucleus] => CoA [nucleus] + H+ [nucleus] + N-acetyl-LTE4 [nucleus]
   Genes: MBOAT2

607. (reversible) (No24) (HMR_1091_REVNo24)
   7.215e-06 prot_Q9Y234 [extracellular] + pmet_HMR_1091_REV [nucleus] => CoA [nucleus] + H+ [nucleus] + N-acetyl-LTE4 [nucleus]
   Genes: LIPT1

608. (reversible) (No25) (HMR_1091_REVNo25)
   0.00038389 prot_Q8NF37 [extracellular] + pmet_HMR_1091_REV [nucleus] => CoA [nucleus] + H+ [nucleus] + N-acetyl-LTE4 [nucleus]
   Genes: LPCAT1

609. (reversible) (No26) (HMR_1091_REVNo26)
   7.215e-06 prot_Q9NXF8 [extracellular] + pmet_HMR_1091_REV [nucleus] => CoA [nucleus] + H+ [nucleus] + N-acetyl-LTE4 [nucleus]
   Genes: ZDHHC7

610. (reversible) (No27) (HMR_1091_REVNo27)
   7.215e-06 prot_Q9C0B5 [extracellular] + pmet_HMR_1091_REV [nucleus] => CoA [nucleus] + H+ [nucleus] + N-acetyl-LTE4 [nucleus]
   Genes: ZDHHC5

611. (reversible) (No28) (HMR_1091_REVNo28)
   7.215e-06 prot_Q8WTX9 [extracellular] + pmet_HMR_1091_REV [nucleus] => CoA [nucleus] + H+ [nucleus] + N-acetyl-LTE4 [nucleus]
   Genes: ZDHHC1

612. (reversible) (No29) (HMR_1091_REVNo29)
   7.215e-06 prot_Q96GR4 [extracellular] + pmet_HMR_1091_REV [nucleus] => CoA [nucleus] + H+ [nucleus] + N-acetyl-LTE4 [nucleus]
   Genes: ZDHHC12

613. (reversible) (No30) (HMR_1091_REVNo30)
   7.215e-06 prot_Q9NYG2 [extracellular] + pmet_HMR_1091_REV [nucleus] => CoA [nucleus] + H+ [nucleus] + N-acetyl-LTE4 [nucleus]
   Genes: ZDHHC3

614. (reversible) (No31) (HMR_1091_REVNo31)
   7.215e-06 prot_Q969W1 [extracellular] + pmet_HMR_1091_REV [nucleus] => CoA [nucleus] + H+ [nucleus] + N-acetyl-LTE4 [nucleus]
   Genes: ZDHHC16

615. (reversible) (No32) (HMR_1091_REVNo32)
   7.215e-06 prot_Q56NI9 [extracellular] + pmet_HMR_1091_REV [nucleus] => CoA [nucleus] + H+ [nucleus] + N-acetyl-LTE4 [nucleus]
   Genes: ESCO2

616. (reversible) (No33) (HMR_1091_REVNo33)
   7.215e-06 prot_Q6ZNC8 [extracellular] + pmet_HMR_1091_REV [nucleus] => CoA [nucleus] + H+ [nucleus] + N-acetyl-LTE4 [nucleus]
   Genes: MBOAT1

617. (reversible) (No34) (HMR_1091_REVNo34)
   7.215e-06 prot_Q6UWP7 [extracellular] + pmet_HMR_1091_REV [nucleus] => CoA [nucleus] + H+ [nucleus] + N-acetyl-LTE4 [nucleus]
   Genes: LCLAT1

618. (reversible) (No35) (HMR_1091_REVNo35)
   0.0015432 prot_P61599 [extracellular] + pmet_HMR_1091_REV [nucleus] => CoA [nucleus] + H+ [nucleus] + N-acetyl-LTE4 [nucleus]
   Genes: NAA20

619. (reversible) (No36) (HMR_1091_REVNo36)
   7.215e-06 prot_Q6UX98 [extracellular] + pmet_HMR_1091_REV [nucleus] => CoA [nucleus] + H+ [nucleus] + N-acetyl-LTE4 [nucleus]
   Genes: ZDHHC24

620. (reversible) (No37) (HMR_1091_REVNo37)
   7.215e-06 prot_Q8IZN3 [extracellular] + pmet_HMR_1091_REV [nucleus] => CoA [nucleus] + H+ [nucleus] + N-acetyl-LTE4 [nucleus]
   Genes: ZDHHC14

621. (reversible) (No38) (HMR_1091_REVNo38)
   7.215e-06 prot_Q8IVQ6 [extracellular] + pmet_HMR_1091_REV [nucleus] => CoA [nucleus] + H+ [nucleus] + N-acetyl-LTE4 [nucleus]
   Genes: ZDHHC21

622. (reversible) (No39) (HMR_1091_REVNo39)
   0.00038389 prot_Q643R3 [extracellular] + pmet_HMR_1091_REV [nucleus] => CoA [nucleus] + H+ [nucleus] + N-acetyl-LTE4 [nucleus]
   Genes: LPCAT4

623. (reversible) (No40) (HMR_1091_REVNo40)
   7.215e-06 prot_Q8IUH4 [extracellular] + pmet_HMR_1091_REV [nucleus] => CoA [nucleus] + H+ [nucleus] + N-acetyl-LTE4 [nucleus]
   Genes: ZDHHC13

624. (reversible) (No41) (HMR_1091_REVNo41)
   7.215e-06 prot_Q5W0Z9 [extracellular] + pmet_HMR_1091_REV [nucleus] => CoA [nucleus] + H+ [nucleus] + N-acetyl-LTE4 [nucleus]
   Genes: ZDHHC20

625. (reversible) (No42) (HMR_1091_REVNo42)
   7.215e-06 prot_Q8IYP9 [extracellular] + pmet_HMR_1091_REV [nucleus] => CoA [nucleus] + H+ [nucleus] + N-acetyl-LTE4 [nucleus]
   Genes: ZDHHC23

626. (reversible) (No43) (HMR_1091_REVNo43)
   7.215e-06 prot_Q8IUH5 [extracellular] + pmet_HMR_1091_REV [nucleus] => CoA [nucleus] + H+ [nucleus] + N-acetyl-LTE4 [nucleus]
   Genes: ZDHHC17

627. (reversible) (No44) (HMR_1091_REVNo44)
   7.215e-06 prot_Q9Y397 [extracellular] + pmet_HMR_1091_REV [nucleus] => CoA [nucleus] + H+ [nucleus] + N-acetyl-LTE4 [nucleus]
   Genes: ZDHHC9

628. (reversible) (No45) (HMR_1091_REVNo45)
   7.215e-06 prot_Q9H8X9 [extracellular] + pmet_HMR_1091_REV [nucleus] => CoA [nucleus] + H+ [nucleus] + N-acetyl-LTE4 [nucleus]
   Genes: ZDHHC11

629. (reversible) (No46) (HMR_1091_REVNo46)
   7.215e-06 prot_Q9NUE0 [extracellular] + pmet_HMR_1091_REV [nucleus] => CoA [nucleus] + H+ [nucleus] + N-acetyl-LTE4 [nucleus]
   Genes: ZDHHC18

630. (reversible) (No47) (HMR_1091_REVNo47)
   7.215e-06 prot_Q93015 [extracellular] + pmet_HMR_1091_REV [nucleus] => CoA [nucleus] + H+ [nucleus] + N-acetyl-LTE4 [nucleus]
   Genes: NAA80

631. (No2) (HMR_1091No2)
   9.4162e-06 prot_Q5VTY9 [extracellular] + pmet_HMR_1091 [nucleus] => acetyl-CoA [nucleus] + leukotriene E4 [nucleus]
   Genes: HHAT

632. (No3) (HMR_1091No3)
   0.00038389 prot_Q7L5N7 [extracellular] + pmet_HMR_1091 [nucleus] => acetyl-CoA [nucleus] + leukotriene E4 [nucleus]
   Genes: LPCAT2

633. (No4) (HMR_1091No4)
   9.4162e-06 prot_Q8WUY8 [extracellular] + pmet_HMR_1091 [nucleus] => acetyl-CoA [nucleus] + leukotriene E4 [nucleus]
   Genes: NAT14

634. (No5) (HMR_1091No5)
   6.4901e-05 prot_Q9Y371 [extracellular] + pmet_HMR_1091 [nucleus] => acetyl-CoA [nucleus] + leukotriene E4 [nucleus]
   Genes: SH3GLB1

635. (No6) (HMR_1091No6)
   9.4162e-06 prot_Q9ULC8 [extracellular] + pmet_HMR_1091 [nucleus] => acetyl-CoA [nucleus] + leukotriene E4 [nucleus]
   Genes: ZDHHC8

636. (No7) (HMR_1091No7)
   3.1095e-08 prot_Q9NST1 [extracellular] + pmet_HMR_1091 [nucleus] => acetyl-CoA [nucleus] + leukotriene E4 [nucleus]
   Genes: PNPLA3

637. (No8) (HMR_1091No8)
   9.2593e-05 prot_P41227 [extracellular] + pmet_HMR_1091 [nucleus] => acetyl-CoA [nucleus] + leukotriene E4 [nucleus]
   Genes: NAA10

638. (No9) (HMR_1091No9)
   9.4162e-06 prot_Q9H237 [extracellular] + pmet_HMR_1091 [nucleus] => acetyl-CoA [nucleus] + leukotriene E4 [nucleus]
   Genes: PORCN

639. (No10) (HMR_1091No10)
   9.4162e-06 prot_Q8NCC3 [extracellular] + pmet_HMR_1091 [nucleus] => acetyl-CoA [nucleus] + leukotriene E4 [nucleus]
   Genes: PLA2G15

640. (No11) (HMR_1091No11)
   9.4162e-06 prot_Q9UIJ5 [extracellular] + pmet_HMR_1091 [nucleus] => acetyl-CoA [nucleus] + leukotriene E4 [nucleus]
   Genes: ZDHHC2

641. (No12) (HMR_1091No12)
   9.4162e-06 prot_O15498 [extracellular] + pmet_HMR_1091 [nucleus] => acetyl-CoA [nucleus] + leukotriene E4 [nucleus]
   Genes: YKT6

642. (No13) (HMR_1091No13)
   9.4162e-06 prot_Q9BTE0 [extracellular] + pmet_HMR_1091 [nucleus] => acetyl-CoA [nucleus] + leukotriene E4 [nucleus]
   Genes: NAT9

643. (No14) (HMR_1091No14)
   9.4162e-06 prot_Q86UY6 [extracellular] + pmet_HMR_1091 [nucleus] => acetyl-CoA [nucleus] + leukotriene E4 [nucleus]
   Genes: NAA40

644. (No15) (HMR_1091No15)
   0.00038389 prot_Q6P1A2 [extracellular] + pmet_HMR_1091 [nucleus] => acetyl-CoA [nucleus] + leukotriene E4 [nucleus]
   Genes: LPCAT3

645. (No16) (HMR_1091No16)
   0.0015432 prot_Q9GZZ1 [extracellular] + pmet_HMR_1091 [nucleus] => acetyl-CoA [nucleus] + leukotriene E4 [nucleus]
   Genes: NAA50

646. (No17) (HMR_1091No17)
   6.4901e-05 prot_Q9H7X0 [extracellular] + pmet_HMR_1091 [nucleus] => acetyl-CoA [nucleus] + leukotriene E4 [nucleus]
   Genes: NAA60

647. (No18) (HMR_1091No18)
   9.4162e-06 prot_Q92604 [extracellular] + pmet_HMR_1091 [nucleus] => acetyl-CoA [nucleus] + leukotriene E4 [nucleus]
   Genes: LPGAT1

648. (No19) (HMR_1091No19)
   9.4162e-06 prot_Q96N66 [extracellular] + pmet_HMR_1091 [nucleus] => acetyl-CoA [nucleus] + leukotriene E4 [nucleus]
   Genes: MBOAT7

649. (No20) (HMR_1091No20)
   9.4162e-06 prot_Q9H0A0 [extracellular] + pmet_HMR_1091 [nucleus] => acetyl-CoA [nucleus] + leukotriene E4 [nucleus]
   Genes: NAT10

650. (No21) (HMR_1091No21)
   9.4162e-06 prot_Q9NPG8 [extracellular] + pmet_HMR_1091 [nucleus] => acetyl-CoA [nucleus] + leukotriene E4 [nucleus]
   Genes: ZDHHC4

651. (No22) (HMR_1091No22)
   9.4162e-06 prot_Q5FWF5 [extracellular] + pmet_HMR_1091 [nucleus] => acetyl-CoA [nucleus] + leukotriene E4 [nucleus]
   Genes: ESCO1

652. (No23) (HMR_1091No23)
   9.4162e-06 prot_Q6ZWT7 [extracellular] + pmet_HMR_1091 [nucleus] => acetyl-CoA [nucleus] + leukotriene E4 [nucleus]
   Genes: MBOAT2

653. (No24) (HMR_1091No24)
   9.4162e-06 prot_Q9Y234 [extracellular] + pmet_HMR_1091 [nucleus] => acetyl-CoA [nucleus] + leukotriene E4 [nucleus]
   Genes: LIPT1

654. (No25) (HMR_1091No25)
   0.00038389 prot_Q8NF37 [extracellular] + pmet_HMR_1091 [nucleus] => acetyl-CoA [nucleus] + leukotriene E4 [nucleus]
   Genes: LPCAT1

655. (No26) (HMR_1091No26)
   9.4162e-06 prot_Q9NXF8 [extracellular] + pmet_HMR_1091 [nucleus] => acetyl-CoA [nucleus] + leukotriene E4 [nucleus]
   Genes: ZDHHC7

656. (No27) (HMR_1091No27)
   9.4162e-06 prot_Q9C0B5 [extracellular] + pmet_HMR_1091 [nucleus] => acetyl-CoA [nucleus] + leukotriene E4 [nucleus]
   Genes: ZDHHC5

657. (No28) (HMR_1091No28)
   9.4162e-06 prot_Q8WTX9 [extracellular] + pmet_HMR_1091 [nucleus] => acetyl-CoA [nucleus] + leukotriene E4 [nucleus]
   Genes: ZDHHC1

658. (No29) (HMR_1091No29)
   9.4162e-06 prot_Q96GR4 [extracellular] + pmet_HMR_1091 [nucleus] => acetyl-CoA [nucleus] + leukotriene E4 [nucleus]
   Genes: ZDHHC12

659. (No30) (HMR_1091No30)
   9.4162e-06 prot_Q9NYG2 [extracellular] + pmet_HMR_1091 [nucleus] => acetyl-CoA [nucleus] + leukotriene E4 [nucleus]
   Genes: ZDHHC3

660. (No31) (HMR_1091No31)
   9.4162e-06 prot_Q969W1 [extracellular] + pmet_HMR_1091 [nucleus] => acetyl-CoA [nucleus] + leukotriene E4 [nucleus]
   Genes: ZDHHC16

661. (No32) (HMR_1091No32)
   9.4162e-06 prot_Q56NI9 [extracellular] + pmet_HMR_1091 [nucleus] => acetyl-CoA [nucleus] + leukotriene E4 [nucleus]
   Genes: ESCO2

662. (No33) (HMR_1091No33)
   9.4162e-06 prot_Q6ZNC8 [extracellular] + pmet_HMR_1091 [nucleus] => acetyl-CoA [nucleus] + leukotriene E4 [nucleus]
   Genes: MBOAT1

663. (No34) (HMR_1091No34)
   9.4162e-06 prot_Q6UWP7 [extracellular] + pmet_HMR_1091 [nucleus] => acetyl-CoA [nucleus] + leukotriene E4 [nucleus]
   Genes: LCLAT1

664. (No35) (HMR_1091No35)
   0.0015432 prot_P61599 [extracellular] + pmet_HMR_1091 [nucleus] => acetyl-CoA [nucleus] + leukotriene E4 [nucleus]
   Genes: NAA20

665. (No36) (HMR_1091No36)
   9.4162e-06 prot_Q6UX98 [extracellular] + pmet_HMR_1091 [nucleus] => acetyl-CoA [nucleus] + leukotriene E4 [nucleus]
   Genes: ZDHHC24

666. (No37) (HMR_1091No37)
   9.4162e-06 prot_Q8IZN3 [extracellular] + pmet_HMR_1091 [nucleus] => acetyl-CoA [nucleus] + leukotriene E4 [nucleus]
   Genes: ZDHHC14

667. (No38) (HMR_1091No38)
   9.4162e-06 prot_Q8IVQ6 [extracellular] + pmet_HMR_1091 [nucleus] => acetyl-CoA [nucleus] + leukotriene E4 [nucleus]
   Genes: ZDHHC21

668. (No39) (HMR_1091No39)
   0.00038389 prot_Q643R3 [extracellular] + pmet_HMR_1091 [nucleus] => acetyl-CoA [nucleus] + leukotriene E4 [nucleus]
   Genes: LPCAT4

669. (No40) (HMR_1091No40)
   9.4162e-06 prot_Q8IUH4 [extracellular] + pmet_HMR_1091 [nucleus] => acetyl-CoA [nucleus] + leukotriene E4 [nucleus]
   Genes: ZDHHC13

670. (No41) (HMR_1091No41)
   9.4162e-06 prot_Q5W0Z9 [extracellular] + pmet_HMR_1091 [nucleus] => acetyl-CoA [nucleus] + leukotriene E4 [nucleus]
   Genes: ZDHHC20

671. (No42) (HMR_1091No42)
   9.4162e-06 prot_Q8IYP9 [extracellular] + pmet_HMR_1091 [nucleus] => acetyl-CoA [nucleus] + leukotriene E4 [nucleus]
   Genes: ZDHHC23

672. (No43) (HMR_1091No43)
   9.4162e-06 prot_Q8IUH5 [extracellular] + pmet_HMR_1091 [nucleus] => acetyl-CoA [nucleus] + leukotriene E4 [nucleus]
   Genes: ZDHHC17

673. (No44) (HMR_1091No44)
   9.4162e-06 prot_Q9Y397 [extracellular] + pmet_HMR_1091 [nucleus] => acetyl-CoA [nucleus] + leukotriene E4 [nucleus]
   Genes: ZDHHC9

674. (No45) (HMR_1091No45)
   9.4162e-06 prot_Q9H8X9 [extracellular] + pmet_HMR_1091 [nucleus] => acetyl-CoA [nucleus] + leukotriene E4 [nucleus]
   Genes: ZDHHC11

675. (No46) (HMR_1091No46)
   9.4162e-06 prot_Q9NUE0 [extracellular] + pmet_HMR_1091 [nucleus] => acetyl-CoA [nucleus] + leukotriene E4 [nucleus]
   Genes: ZDHHC18

676. (No47) (HMR_1091No47)
   9.4162e-06 prot_Q93015 [extracellular] + pmet_HMR_1091 [nucleus] => acetyl-CoA [nucleus] + leukotriene E4 [nucleus]
   Genes: NAA80

677. (arm) (arm_HMR_1098)
   13,14-dihydro-15-oxo-lipoxin A4 + NADP+ => pmet_HMR_1098  (cytosol)
   Genes: HTATIP2 or RDH10 or CBR4 or CTBP1 or RDH13 or BDH2 or HSD11B1L or SDR42E1 or WWOX or AKR1C1 or ADH5 or AKR1B10 or HSD17B11 or HSD17B8 or RDH14

678. (No1) (HMR_1098No1)
   1.1067e-06 prot_Q9BUP3 [extracellular] + pmet_HMR_1098 [cytosol] => 15-oxo-lipoxin A4 [cytosol] + H+ [cytosol] + NADPH [cytosol]
   Genes: HTATIP2

679. (reversible) (arm) (arm_HMR_1098_REV)
   15-oxo-lipoxin A4 + H+ + NADPH => pmet_HMR_1098_REV  (cytosol)
   Genes: HTATIP2 or RDH10 or CBR4 or CTBP1 or RDH13 or BDH2 or HSD11B1L or SDR42E1 or WWOX or AKR1C1 or ADH5 or AKR1B10 or HSD17B11 or HSD17B8 or RDH14

680. (reversible) (No1) (HMR_1098_REVNo1)
   1.5518e-06 prot_Q9BUP3 [extracellular] + pmet_HMR_1098_REV [cytosol] => 13,14-dihydro-15-oxo-lipoxin A4 [cytosol] + NADP+ [cytosol]
   Genes: HTATIP2

681. (reversible) (No2) (HMR_1098_REVNo2)
   0.50505 prot_Q8IZV5 [extracellular] + pmet_HMR_1098_REV [cytosol] => 13,14-dihydro-15-oxo-lipoxin A4 [cytosol] + NADP+ [cytosol]
   Genes: RDH10

682. (reversible) (No3) (HMR_1098_REVNo3)
   1.5518e-06 prot_Q8N4T8 [extracellular] + pmet_HMR_1098_REV [cytosol] => 13,14-dihydro-15-oxo-lipoxin A4 [cytosol] + NADP+ [cytosol]
   Genes: CBR4

683. (reversible) (No4) (HMR_1098_REVNo4)
   1.5518e-06 prot_Q13363 [extracellular] + pmet_HMR_1098_REV [cytosol] => 13,14-dihydro-15-oxo-lipoxin A4 [cytosol] + NADP+ [cytosol]
   Genes: CTBP1

684. (reversible) (No5) (HMR_1098_REVNo5)
   1.5518e-06 prot_Q8NBN7 [extracellular] + pmet_HMR_1098_REV [cytosol] => 13,14-dihydro-15-oxo-lipoxin A4 [cytosol] + NADP+ [cytosol]
   Genes: RDH13

685. (reversible) (No6) (HMR_1098_REVNo6)
   0.00054825 prot_Q9BUT1 [extracellular] + pmet_HMR_1098_REV [cytosol] => 13,14-dihydro-15-oxo-lipoxin A4 [cytosol] + NADP+ [cytosol]
   Genes: BDH2

686. (reversible) (No7) (HMR_1098_REVNo7)
   1.5518e-06 prot_Q7Z5J1 [extracellular] + pmet_HMR_1098_REV [cytosol] => 13,14-dihydro-15-oxo-lipoxin A4 [cytosol] + NADP+ [cytosol]
   Genes: HSD11B1L

687. (reversible) (No8) (HMR_1098_REVNo8)
   1.5518e-06 prot_Q8WUS8 [extracellular] + pmet_HMR_1098_REV [cytosol] => 13,14-dihydro-15-oxo-lipoxin A4 [cytosol] + NADP+ [cytosol]
   Genes: SDR42E1

688. (reversible) (No9) (HMR_1098_REVNo9)
   1.5518e-06 prot_Q9NZC7 [extracellular] + pmet_HMR_1098_REV [cytosol] => 13,14-dihydro-15-oxo-lipoxin A4 [cytosol] + NADP+ [cytosol]
   Genes: WWOX

689. (reversible) (No10) (HMR_1098_REVNo10)
   0.00019425 prot_Q04828 [extracellular] + pmet_HMR_1098_REV [cytosol] => 13,14-dihydro-15-oxo-lipoxin A4 [cytosol] + NADP+ [cytosol]
   Genes: AKR1C1

690. (reversible) (No11) (HMR_1098_REVNo11)
   5.7774e-08 prot_P11766 [extracellular] + pmet_HMR_1098_REV [cytosol] => 13,14-dihydro-15-oxo-lipoxin A4 [cytosol] + NADP+ [cytosol]
   Genes: ADH5

691. (reversible) (No12) (HMR_1098_REVNo12)
   1.5518e-06 prot_O60218 [extracellular] + pmet_HMR_1098_REV [cytosol] => 13,14-dihydro-15-oxo-lipoxin A4 [cytosol] + NADP+ [cytosol]
   Genes: AKR1B10

692. (reversible) (No13) (HMR_1098_REVNo13)
   4.7893e-05 prot_Q8NBQ5 [extracellular] + pmet_HMR_1098_REV [cytosol] => 13,14-dihydro-15-oxo-lipoxin A4 [cytosol] + NADP+ [cytosol]
   Genes: HSD17B11

693. (reversible) (No14) (HMR_1098_REVNo14)
   4.7893e-05 prot_Q92506 [extracellular] + pmet_HMR_1098_REV [cytosol] => 13,14-dihydro-15-oxo-lipoxin A4 [cytosol] + NADP+ [cytosol]
   Genes: HSD17B8

694. (reversible) (No15) (HMR_1098_REVNo15)
   1.5518e-06 prot_Q9HBH5 [extracellular] + pmet_HMR_1098_REV [cytosol] => 13,14-dihydro-15-oxo-lipoxin A4 [cytosol] + NADP+ [cytosol]
   Genes: RDH14

695. (No2) (HMR_1098No2)
   0.15432 prot_Q8IZV5 [extracellular] + pmet_HMR_1098 [cytosol] => 15-oxo-lipoxin A4 [cytosol] + H+ [cytosol] + NADPH [cytosol]
   Genes: RDH10

696. (No3) (HMR_1098No3)
   1.1067e-06 prot_Q8N4T8 [extracellular] + pmet_HMR_1098 [cytosol] => 15-oxo-lipoxin A4 [cytosol] + H+ [cytosol] + NADPH [cytosol]
   Genes: CBR4

697. (No4) (HMR_1098No4)
   1.1067e-06 prot_Q13363 [extracellular] + pmet_HMR_1098 [cytosol] => 15-oxo-lipoxin A4 [cytosol] + H+ [cytosol] + NADPH [cytosol]
   Genes: CTBP1

698. (No5) (HMR_1098No5)
   1.1067e-06 prot_Q8NBN7 [extracellular] + pmet_HMR_1098 [cytosol] => 15-oxo-lipoxin A4 [cytosol] + H+ [cytosol] + NADPH [cytosol]
   Genes: RDH13

699. (No6) (HMR_1098No6)
   0.00054825 prot_Q9BUT1 [extracellular] + pmet_HMR_1098 [cytosol] => 15-oxo-lipoxin A4 [cytosol] + H+ [cytosol] + NADPH [cytosol]
   Genes: BDH2

700. (No7) (HMR_1098No7)
   1.1067e-06 prot_Q7Z5J1 [extracellular] + pmet_HMR_1098 [cytosol] => 15-oxo-lipoxin A4 [cytosol] + H+ [cytosol] + NADPH [cytosol]
   Genes: HSD11B1L

701. (No8) (HMR_1098No8)
   1.1067e-06 prot_Q8WUS8 [extracellular] + pmet_HMR_1098 [cytosol] => 15-oxo-lipoxin A4 [cytosol] + H+ [cytosol] + NADPH [cytosol]
   Genes: SDR42E1

702. (No9) (HMR_1098No9)
   1.1067e-06 prot_Q9NZC7 [extracellular] + pmet_HMR_1098 [cytosol] => 15-oxo-lipoxin A4 [cytosol] + H+ [cytosol] + NADPH [cytosol]
   Genes: WWOX

703. (No10) (HMR_1098No10)
   0.00018275 prot_Q04828 [extracellular] + pmet_HMR_1098 [cytosol] => 15-oxo-lipoxin A4 [cytosol] + H+ [cytosol] + NADPH [cytosol]
   Genes: AKR1C1

704. (No11) (HMR_1098No11)
   9.812e-07 prot_P11766 [extracellular] + pmet_HMR_1098 [cytosol] => 15-oxo-lipoxin A4 [cytosol] + H+ [cytosol] + NADPH [cytosol]
   Genes: ADH5

705. (No12) (HMR_1098No12)
   1.1067e-06 prot_O60218 [extracellular] + pmet_HMR_1098 [cytosol] => 15-oxo-lipoxin A4 [cytosol] + H+ [cytosol] + NADPH [cytosol]
   Genes: AKR1B10

706. (No13) (HMR_1098No13)
   4.7893e-05 prot_Q8NBQ5 [extracellular] + pmet_HMR_1098 [cytosol] => 15-oxo-lipoxin A4 [cytosol] + H+ [cytosol] + NADPH [cytosol]
   Genes: HSD17B11

707. (No14) (HMR_1098No14)
   4.7893e-05 prot_Q92506 [extracellular] + pmet_HMR_1098 [cytosol] => 15-oxo-lipoxin A4 [cytosol] + H+ [cytosol] + NADPH [cytosol]
   Genes: HSD17B8

708. (No15) (HMR_1098No15)
   1.1067e-06 prot_Q9HBH5 [extracellular] + pmet_HMR_1098 [cytosol] => 15-oxo-lipoxin A4 [cytosol] + H+ [cytosol] + NADPH [cytosol]
   Genes: RDH14

709. (arm) (arm_HMR_1116)
   12-oxo-10,11-dihydro-20-COOH-LTB4 + NADP+ => pmet_HMR_1116  (cytosol)
   Genes: DHRS4 or CBR1 or CBR3

710. (No1) (HMR_1116No1)
   1.1431e-06 prot_Q9BTZ2 [extracellular] + pmet_HMR_1116 [cytosol] => 12-oxo-20-carboxy-LTB4 [cytosol] + H+ [cytosol] + NADPH [cytosol]
   Genes: DHRS4

711. (reversible) (arm) (arm_HMR_1116_REV)
   12-oxo-20-carboxy-LTB4 + H+ + NADPH => pmet_HMR_1116_REV  (cytosol)
   Genes: DHRS4 or CBR1 or CBR3

712. (reversible) (No1) (HMR_1116_REVNo1)
   1.5518e-06 prot_Q9BTZ2 [extracellular] + pmet_HMR_1116_REV [cytosol] => 12-oxo-10,11-dihydro-20-COOH-LTB4 [cytosol] + NADP+ [cytosol]
   Genes: DHRS4

713. (reversible) (No2) (HMR_1116_REVNo2)
   1.5518e-06 prot_P16152 [extracellular] + pmet_HMR_1116_REV [cytosol] => 12-oxo-10,11-dihydro-20-COOH-LTB4 [cytosol] + NADP+ [cytosol]
   Genes: CBR1

714. (reversible) (No3) (HMR_1116_REVNo3)
   1.5518e-06 prot_O75828 [extracellular] + pmet_HMR_1116_REV [cytosol] => 12-oxo-10,11-dihydro-20-COOH-LTB4 [cytosol] + NADP+ [cytosol]
   Genes: CBR3

715. (No2) (HMR_1116No2)
   1.1431e-06 prot_P16152 [extracellular] + pmet_HMR_1116 [cytosol] => 12-oxo-20-carboxy-LTB4 [cytosol] + H+ [cytosol] + NADPH [cytosol]
   Genes: CBR1

716. (No3) (HMR_1116No3)
   1.1431e-06 prot_O75828 [extracellular] + pmet_HMR_1116 [cytosol] => 12-oxo-20-carboxy-LTB4 [cytosol] + H+ [cytosol] + NADPH [cytosol]
   Genes: CBR3

717. (arm) (arm_HMR_1117)
   12-oxo-10,11-dihydro-20-COOH-LTB4 + NADP+ => pmet_HMR_1117  (endoplasmic reticulum)
   Genes: DHRS4 or CBR1 or CBR3

718. (No1) (HMR_1117No1)
   1.1431e-06 prot_Q9BTZ2 [extracellular] + pmet_HMR_1117 [endoplasmic reticulum] => 12-oxo-20-carboxy-LTB4 [endoplasmic reticulum] + H+ [endoplasmic reticulum] + NADPH [endoplasmic reticulum]
   Genes: DHRS4

719. (reversible) (arm) (arm_HMR_1117_REV)
   12-oxo-20-carboxy-LTB4 + H+ + NADPH => pmet_HMR_1117_REV  (endoplasmic reticulum)
   Genes: DHRS4 or CBR1 or CBR3

720. (reversible) (No1) (HMR_1117_REVNo1)
   1.5518e-06 prot_Q9BTZ2 [extracellular] + pmet_HMR_1117_REV [endoplasmic reticulum] => 12-oxo-10,11-dihydro-20-COOH-LTB4 [endoplasmic reticulum] + NADP+ [endoplasmic reticulum]
   Genes: DHRS4

721. (reversible) (No2) (HMR_1117_REVNo2)
   1.5518e-06 prot_P16152 [extracellular] + pmet_HMR_1117_REV [endoplasmic reticulum] => 12-oxo-10,11-dihydro-20-COOH-LTB4 [endoplasmic reticulum] + NADP+ [endoplasmic reticulum]
   Genes: CBR1

722. (reversible) (No3) (HMR_1117_REVNo3)
   1.5518e-06 prot_O75828 [extracellular] + pmet_HMR_1117_REV [endoplasmic reticulum] => 12-oxo-10,11-dihydro-20-COOH-LTB4 [endoplasmic reticulum] + NADP+ [endoplasmic reticulum]
   Genes: CBR3

723. (No2) (HMR_1117No2)
   1.1431e-06 prot_P16152 [extracellular] + pmet_HMR_1117 [endoplasmic reticulum] => 12-oxo-20-carboxy-LTB4 [endoplasmic reticulum] + H+ [endoplasmic reticulum] + NADPH [endoplasmic reticulum]
   Genes: CBR1